# Nonribosomal peptide structures - Haemophilus influenzae CGSHiCZ412602
KEGG pathway hia01054
Organism: Haemophilus influenzae CGSHiCZ412602 (Prokaryotes > Bacteria > other Gammaproteobacteria > Haemophilus)
Projected from a reference pathway through KEGG orthologs, so not all of it need apply to this organism.
Class: Metabolism > Metabolism of terpenoids and polyketides

## Genes
- H733_0086: Aspartate racemase [K01779; EC 5.1.1.13]
